# Pentose phosphate pathway - Bacillus anthracis A16
KEGG pathway bant00030
Organism: Bacillus anthracis A16 (Prokaryotes > Bacteria > Bacilli > Bacillus)
Genes are placed on KEGG's reference pathway by orthology. The organism may not use every step.
Class: Metabolism > Carbohydrate metabolism

The pentose phosphate pathway is a process of glucose turnover that produces NADPH as reducing equivalents and pentoses as essential parts of nucleotides. There are two different phases in the pathway. One is irreversible oxidative phase in which glucose-6P is converted to ribulose-5P by oxidative decarboxylation, and NADPH is generated. The other is reversible non-oxidative phase in which phosphorylated sugars are interconverted to generate xylulose-5P, ribulose-5P, and ribose-5P. Phosphoribosyl pyrophosphate (PRPP) formed from ribose-5P is an activated compound used in the biosynthesis of histidine and purine/pyrimidine nucleotides. This pathway map also shows the Entner-Doudoroff pathway where 6-P-gluconate is dehydrated and then cleaved into pyruvate and glyceraldehyde-3P.

Pentose phosphate pathway (Pentose phosphate cycle) (module M00004, complete in this genome):
1. beta-D-Glucose 6-phosphate => D-Glucono-1,5-lactone 6-phosphate. beta-D-Glucose 6-phosphate + NADP+ <=> D-Glucono-1,5-lactone 6-phosphate + NADPH + H+ (R02736, EC 1.1.1.363, 1.1.1.49). Catalysed by glucose-6-phosphate 1-dehydrogenase: A16_34470. Alternatively: beta-D-Glucose 6-phosphate + NAD+ <=> D-Glucono-1,5-lactone 6-phosphate + NADH + H+ (R10907, EC 1.1.1.363). Catalysed by glucose-6-phosphate 1-dehydrogenase: A16_34470.
2. D-Glucono-1,5-lactone 6-phosphate => 6-Phospho-D-gluconate. D-Glucono-1,5-lactone 6-phosphate + H2O <=> 6-Phospho-D-gluconate (R02035, EC 3.1.1.31). Catalysed by 6-phosphogluconolactonase: A16_34410.
3. 6-Phospho-D-gluconate => D-Ribulose 5-phosphate. 6-Phospho-D-gluconate + NADP+ <=> D-Ribulose 5-phosphate + CO2 + NADPH + H+ (R01528, EC 1.1.1.44). Catalysed by 6-phosphogluconate dehydrogenase: A16_01880, A16_34450. Alternatively: 6-Phospho-D-gluconate + NAD+ <=> D-Ribulose 5-phosphate + CO2 + NADH + H+ (R10221, EC 1.1.1.343). Catalysed by 6-phosphogluconate dehydrogenase: A16_01880, A16_34450.
4. D-Ribulose 5-phosphate <=> D-Xylulose 5-phosphate (R01529, EC 5.1.3.1). Catalysed by ribulose-phosphate 3-epimerase: A16_40050.
5. From the product of step 3: D-Ribulose 5-phosphate <=> D-Ribose 5-phosphate. D-Ribose 5-phosphate <=> D-Ribulose 5-phosphate (R01056, EC 5.3.1.6). Catalysed by ribose 5-phosphate isomerase A: A16_28250; ribose 5-phosphate isomerase B: A16_55720.
6. D-Ribose 5-phosphate + D-Xylulose 5-phosphate <=> Sedoheptulose 7-phosphate + D-Glyceraldehyde 3-phosphate. Sedoheptulose 7-phosphate + D-Glyceraldehyde 3-phosphate <=> D-Ribose 5-phosphate + D-Xylulose 5-phosphate (R01641, EC 2.2.1.1). Catalysed by transketolase: A16_34460, A16_37490.
7. Sedoheptulose 7-phosphate + D-Glyceraldehyde 3-phosphate <=> D-Erythrose 4-phosphate + D-Fructose 6-phosphate (R08575, EC 2.2.1.2). Catalysed by transaldolase: A16_07340, A16_34440.
8. D-Erythrose 4-phosphate + D-Xylulose 5-phosphate <=> D-Fructose 6-phosphate + D-Glyceraldehyde 3-phosphate. D-Fructose 6-phosphate + D-Glyceraldehyde 3-phosphate <=> D-Erythrose 4-phosphate + D-Xylulose 5-phosphate (R01067, EC 2.2.1.1). Catalysed by transketolase: A16_34460, A16_37490.
9. D-Fructose 6-phosphate <=> alpha-D-Glucose 6-phosphate. alpha-D-Glucose 6-phosphate <=> D-Fructose 6-phosphate (R13199, EC 5.3.1.9). Catalysed by glucose-6-phosphate isomerase: A16_51490.
10. alpha-D-Glucose 6-phosphate <=> beta-D-Glucose 6-phosphate (R02739, EC 5.3.1.9). Catalysed by glucose-6-phosphate isomerase: A16_51490.

Formaldehyde assimilation, ribulose monophosphate pathway (module M00345, partly present):
1. D-Ribulose 5-phosphate + Formaldehyde <=> D-arabino-Hex-3-ulose 6-phosphate. Reaction R05338. No gene is listed for this step.
2. D-arabino-Hex-3-ulose 6-phosphate <=> D-Fructose 6-phosphate. Reaction R05339. No gene is listed for this step.
3. D-Fructose 6-phosphate => D-Fructose 1,6-bisphosphate. ATP + D-Fructose 6-phosphate <=> ADP + D-Fructose 1,6-bisphosphate (R00756, EC 2.7.1.11). Catalysed by 6-phosphofructokinase 1: A16_48370.
4. D-Fructose 1,6-bisphosphate <=> D-Glyceraldehyde 3-phosphate. D-Fructose 1,6-bisphosphate <=> Glycerone phosphate + D-Glyceraldehyde 3-phosphate (R01068, EC 4.1.2.13). Catalysed by fructose-bisphosphate aldolase, class II: A16_25460, A16_55890.

Further reactions:
D-Ribose 5-phosphate <=> 5-Phospho-alpha-D-ribose 1-diphosphate. ATP + D-Ribose 5-phosphate <=> AMP + 5-Phospho-alpha-D-ribose 1-diphosphate (R01049, EC 2.7.6.1). Catalysed by ribose-phosphate pyrophosphokinase: A16_00550.
2-Dehydro-3-deoxy-D-gluconate => 2-Dehydro-3-deoxy-6-phospho-D-gluconate. ATP + 2-Dehydro-3-deoxy-D-gluconate <=> ADP + 2-Dehydro-3-deoxy-6-phospho-D-gluconate (R01541, EC 2.7.1.45). Catalysed by 2-dehydro-3-deoxygluconokinase: A16_50910.
D-Glyceraldehyde 3-phosphate => 3-Phospho-D-glycerate. D-Glyceraldehyde 3-phosphate + NADP+ + H2O <=> 3-Phospho-D-glycerate + NADPH + H+ (R01058, EC 1.2.1.9). Catalysed by glyceraldehyde-3-phosphate dehydrogenase (NADP+): A16_09320.
D-Fructose 1,6-bisphosphate => D-Fructose 6-phosphate. D-Fructose 1,6-bisphosphate + H2O <=> D-Fructose 6-phosphate + Orthophosphate (R00762, EC 3.1.3.11). Catalysed by fructose-1,6-bisphosphatase II: A16_52140, A16_55870.
alpha-D-Glucose 6-phosphate <=> beta-D-Fructose 6-phosphate (R02740, EC 5.3.1.9). Catalysed by glucose-6-phosphate isomerase: A16_51490.
D-Gluconic acid => 6-Phospho-D-gluconate. ATP + D-Gluconic acid <=> ADP + 6-Phospho-D-gluconate (R01737, EC 2.7.1.12). Catalysed by gluconokinase: A16_34420.
D-Gluconic acid <=> 2-Keto-D-gluconic acid. D-Gluconic acid + NADP+ <=> 2-Keto-D-gluconic acid + NADPH + H+ (R01739, EC 1.1.1.215). Catalysed by glyoxylate/hydroxypyruvate/2-ketogluconate reductase: A16_51540.
D-Ribose <=> D-Ribose 5-phosphate. ATP + D-Ribose <=> ADP + D-Ribose 5-phosphate (R01051, EC 2.7.1.15). Catalysed by ribokinase: A16_07290.
alpha-D-Ribose 1-phosphate <=> D-Ribose 5-phosphate (R01057, EC 5.4.2.2, 5.4.2.7). Catalysed by phosphoglucomutase: A16_51720; phosphopentomutase: A16_43080.
beta-D-Glucose <=> D-Glucono-1,5-lactone. beta-D-Glucose + NAD+ <=> D-Glucono-1,5-lactone + NADH + H+ (R01520, EC 1.1.1.47). Catalysed by glucose 1-dehydrogenase: A16_49610.
beta-D-Glucose <=> D-Glucono-1,5-lactone. beta-D-Glucose + NADP+ <=> D-Glucono-1,5-lactone + NADPH + H+ (R01521, EC 1.1.1.47). Catalysed by glucose 1-dehydrogenase: A16_49610.
2-Deoxy-D-ribose 1-phosphate <=> 2-Deoxy-D-ribose 5-phosphate (R02749, EC 5.4.2.7). Catalysed by phosphopentomutase: A16_43080.
2-Deoxy-D-ribose 5-phosphate <=> D-Glyceraldehyde 3-phosphate. 2-Deoxy-D-ribose 5-phosphate <=> D-Glyceraldehyde 3-phosphate + Acetaldehyde (R01066, EC 4.1.2.4). Catalysed by deoxyribose-phosphate aldolase: A16_19280.
Deoxyribose <=> 2-Deoxy-D-ribose 5-phosphate. 2-Deoxy-D-ribose 5-phosphate + ADP <=> Deoxyribose + ATP (R02750, EC 2.7.1.15). Catalysed by ribokinase: A16_07290.

Compounds on the reference map, across all species:
Pyruvate; D-Glucose; D-Fructose 6-phosphate; D-Ribose 5-phosphate; D-Glyceraldehyde 3-phosphate; 5-Phospho-alpha-D-ribose 1-diphosphate; D-Ribose; 3-Phospho-D-glycerate; D-Glucono-1,5-lactone; D-Ribulose 5-phosphate; 2-Dehydro-3-deoxy-D-gluconate; beta-D-Glucose; D-Xylulose 5-phosphate; D-Gluconic acid; D-Glycerate; D-Erythrose 4-phosphate; 6-Phospho-D-gluconate; D-Fructose 1,6-bisphosphate; D-Glyceraldehyde; alpha-D-Ribose 1-phosphate; 2-Phospho-D-glycerate; alpha-D-Glucose 6-phosphate; 2-Deoxy-D-ribose 1-phosphate; 2-Deoxy-D-ribose 5-phosphate; D-Ribose 1,5-bisphosphate; beta-D-Glucose 6-phosphate; D-Ribulose 1,5-bisphosphate; 6-Phospho-2-dehydro-D-gluconate; D-Glucono-1,5-lactone 6-phosphate; Deoxyribose; Sedoheptulose; 2-Amino-2-deoxy-D-gluconate; 2-Dehydro-3-deoxy-6-phospho-D-gluconate; Sedoheptulose 7-phosphate; D-arabino-Hex-3-ulose 6-phosphate; 2-Keto-D-gluconic acid; D-Glucosaminate-6-phosphate

Modules complete in this genome:
Pentose phosphate pathway (Pentose phosphate cycle) (M00004)
PRPP biosynthesis, ribose-5P => PRPP (M00005)
Pentose phosphate pathway, oxidative phase, glucose-6P => ribulose-5P (M00006)
Pentose phosphate pathway, non-oxidative phase, fructose-6P => ribose-5P (M00007)

Related pathways:
Glycolysis / Gluconeogenesis; Pentose and glucuronate interconversions; Galactose metabolism; Purine metabolism; Pyrimidine metabolism; Histidine metabolism; Glyoxylate and dicarboxylate metabolism; Vitamin B6 metabolism
